Path2Models BMID000000141883: D-Glutamine and D-glutamate metabolism
Organism: Verminephrobacter eiseniae (strain EF01-2)
6 reactions and 30 genes.
The model assigns no subsystems; reactions are grouped by the KEGG pathway of their KEGG reaction, so a group may be only a fragment of its pathway. Arrows are two-way because the pipeline did not curate directions.

- H(+) + ADP + phosphate + UDP-N-acetylmuramoyl-L-alanyl-D-glutamate(4-) ⇌ UDP-N-acetylmuramoyl-L-alaninate(3-) + ATP + D-glutamate in the intracellular. UDP-N-acetylmuramoyl-L-alanine:D-glutamate ligase(ADP-forming) (EC 6.3.2.9), encoded by VEIS_RS22110 [Veis_4568] or MetaCyc_GHY5_4621_MONOMER.
- L-glutamate ⇌ D-glutamate in the intracellular. glutamate racemase (EC 5.1.1.3), encoded by murI [Veis_3213] or MetaCyc_GHY5_3253_MONOMER.
- H(+) + UDP-N-acetylmuramoyl-L-alaninate(3-) + ADP + phosphate ⇌ ATP + L-alanine zwitterion + UDP-N-acetyl-alpha-D-muramate in the intracellular. UDP-N-acetylmuramate:L-alanine ligase (ADP-forming) (EC 6.3.2.8), encoded by murC [Veis_4571] or MetaCyc_GHY5_4624_MONOMER.
- H2O + L-glutamine zwitterion ⇌ NH4(+) + L-glutamate in the intracellular. L-Glutamine amidohydrolase (EC 1.4.1.13, 1.4.7.1, 3.5.1.2, 3.5.1.38, 4.3.3.6, 6.3.5.4, 6.3.5.5), encoded by VEIS_RS00570 [Veis_0110] or VEIS_RS04040 [Veis_0825] or glnT [Veis_3034] or glnA [Veis_3154] or MetaCyc_GHY5_849_MONOMER or MetaCyc_GHY5_1158_MONOMER or MetaCyc_GHY5_1159_MONOMER or MetaCyc_GHY5_1695_MONOMER or MetaCyc_GHY5_1916_MONOMER or MetaCyc_GHY5_1979_MONOMER or MetaCyc_GHY5_2443_MONOMER or MetaCyc_GHY5_3063_MONOMER or MetaCyc_GHY5_3064_MONOMER or MetaCyc_GHY5_3446_MONOMER or MetaCyc_GHY5_4235_MONOMER or MetaCyc_GHY5_4632_MONOMER or MetaCyc_GHY5_4901_MONOMER or MetaCyc_GHY5_2423_MONOMER or MetaCyc_GHY5_2424_MONOMER or MetaCyc_GHY5_4200_MONOMER.
- H2O + NAD(+) + L-glutamate ⇌ H(+) + NADH(2-) + NH4(+) + 2-oxoglutarate in the intracellular. L-glutamate:NAD+ oxidoreductase (deaminating) (EC 1.4.1.2, 1.4.1.3, 1.4.1.4), encoded by VEIS_RS08285 [Veis_1702] or VEIS_RS11745 [Veis_2396] or VEIS_RS14130 [Veis_2902] or VEIS_RS20105 [Veis_4152].
- H2O + NADP(+) + L-glutamate ⇌ H(+) + NH4(+) + 2-oxoglutarate + NADPH in the intracellular. L-Glutamate:NADP+ oxidoreductase (deaminating) (EC 1.4.1.13, 1.4.1.2, 1.4.1.3, 1.4.1.4), encoded by VEIS_RS08285 [Veis_1702] or VEIS_RS11745 [Veis_2396] or VEIS_RS14130 [Veis_2902] or VEIS_RS20105 [Veis_4152] or MetaCyc_GHY5_3064_MONOMER or MetaCyc_GHY5_2424_MONOMER or MetaCyc_GHY5_4200_MONOMER.

Genes: VEIS_RS08285, VEIS_RS11745, VEIS_RS14130, VEIS_RS20105, MetaCyc_GHY5_3064_MONOMER, MetaCyc_GHY5_2424_MONOMER, MetaCyc_GHY5_4200_MONOMER, murC, MetaCyc_GHY5_4624_MONOMER, VEIS_RS22110, MetaCyc_GHY5_4621_MONOMER, murI, MetaCyc_GHY5_3253_MONOMER, VEIS_RS00570, VEIS_RS04040, glnT, glnA, MetaCyc_GHY5_849_MONOMER, MetaCyc_GHY5_1158_MONOMER, MetaCyc_GHY5_1159_MONOMER, MetaCyc_GHY5_1695_MONOMER, MetaCyc_GHY5_1916_MONOMER, MetaCyc_GHY5_1979_MONOMER, MetaCyc_GHY5_2443_MONOMER, MetaCyc_GHY5_3063_MONOMER, MetaCyc_GHY5_3446_MONOMER, MetaCyc_GHY5_4235_MONOMER, MetaCyc_GHY5_4632_MONOMER, MetaCyc_GHY5_4901_MONOMER, MetaCyc_GHY5_2423_MONOMER